Pyrimidine metabolism in Saccharomyces cerevisiae S288C
Subsystem of Model Exported from COBRA Toolbox (hongzhonglu/yeast_GEM_multi_omics_analysis), a genome-scale metabolic model of Saccharomyces cerevisiae S288C. It holds 37 reactions and 30 genes.

1. carbamoyl-phosphate synthase (glutamine-hydrolysing) (r_0250)
   2 ATP + bicarbonate + H2O + L-glutamine => 2 ADP + carbamoyl phosphate + 2 H+ + L-glutamate + phosphate  (cytoplasm)
   Genes: URA2 and CPA2 and CPA1

2. aspartate carbamoyltransferase (r_0214)
   carbamoyl phosphate + L-aspartate => H+ + N-carbamoyl-L-aspartate + phosphate  (cytoplasm)
   Genes: URA2

3. dihydroorotase (r_0349)
   (S)-dihydroorotate + H2O <=> H+ + N-carbamoyl-L-aspartate  (cytoplasm)
   Genes: URA4

4. dCMP deaminase (r_0326)
   dCMP + H+ + H2O <=> ammonium + dUMP  (cytoplasm)
   Genes: DCD1

5. thymidylate synthase (r_1045)
   5,10-methylenetetrahydrofolate + dUMP => dihydrofolic acid + dTMP  (cytoplasm)
   Genes: CDC21

6. 5'-nucleotidase (dTMP) (r_1617)
   dTMP + H2O => phosphate + thymidine  (cytoplasm)
   Genes: YGK1 or YBR242W

7. thymidine kinase (ATP:thymidine) (r_2074)
   ATP + thymidine => ADP + dTMP + H+  (cytoplasm)

8. 5'-nucleotidase (dUMP) (r_1618)
   dUMP + H2O => 2'-deoxyuridine + phosphate  (cytoplasm)

9. deoxyuridine kinase (ATP:deoxyuridine) (r_1734)
   2'-deoxyuridine + ATP => ADP + dUMP + H+  (cytoplasm)

10. dihydoorotic acid dehydrogenase (r_0453)
   (S)-dihydroorotate + fumarate => orotate + succinate  (cytoplasm)
   Genes: URA1

11. orotate phosphoribosyltransferase (r_0820)
   diphosphate + orotidine 5'-(dihydrogen phosphate) <=> orotate + PRPP  (cytoplasm)
   Genes: URA5 or URA10

12. uracil phosphoribosyltransferase (r_1074)
   PRPP + uracil => diphosphate + UMP  (cytoplasm)
   Genes: FUR1

13. UMP kinase (r_1072)
   ATP + UMP => ADP + UDP  (cytoplasm)
   Genes: URA6

14. nucleoside diphosphatase (r_0791)
   H2O + UDP => H+ + phosphate + UMP  (cytoplasm)
   Genes: GDA1

15. nucleoside-diphosphate kinase (ATP:UDP) (r_0811)
   ATP + UDP => ADP + UTP  (cytoplasm)
   Genes: YNK1

16. CTP synthase (glutamine) (r_0306)
   ATP + H2O + L-glutamine + UTP => ADP + CTP + 2 H+ + L-glutamate + phosphate  (cytoplasm)
   Genes: URA7 or URA8

17. ribonucleoside-triphosphate reductase (CTP) (r_0971)
   CTP + H+ + TRX1 => dCTP + H2O + TRX1 disulphide  (cytoplasm)
   Genes: TRX2
   Note: alternative MetaNetX ID MNXR137378 (PR #220) | model.S(601,742) curated (PR #222)

18. CTP synthase (NH3) (r_0307)
   ammonium + ATP + UTP => ADP + CTP + 2 H+ + phosphate  (cytoplasm)
   Genes: URA7 or URA8

19. ribonucleoside-triphosphate reductase (UTP) (r_0973)
   H+ + UTP + TRX1 => dUTP + H2O + TRX1 disulphide  (cytoplasm)
   Genes: TRX2
   Note: alternative MetaNetX ID MNXR137379 (PR #220) | model.S(601,744) curated (PR #222)

20. dUTP diphosphatase (r_0364)
   dUTP + H2O => diphosphate + dUMP + H+  (cytoplasm)
   Genes: HAM1 or DUT1

21. orotidine-5'-phosphate decarboxylase (r_0821)
   H+ + orotidine 5'-(dihydrogen phosphate) => CO2 + UMP  (cytoplasm)
   Genes: URA3

22. ribonucleotide reductase (r_0977)
   CDP + H+ + TRX1 => dCDP + H2O + TRX1 disulphide  (cytoplasm)
   Genes: RNR1 or RNR4 or RNR3 or RNR2
   Note: alternative MetaNetX ID MNXR137339 (PR #220) | model.S(607,748) curated (PR #222)

23. 5'-nucleotidase (dCMP) (r_1615)
   dCMP + H2O => deoxycytidine + phosphate  (cytoplasm)
   Genes: YGK1 or YBR242W

24. CMP nucleosidase (r_1690)
   CMP + H2O => cytosine + ribose-5-phosphate  (cytoplasm)

25. cytosine deaminase (r_0318)
   cytosine + H+ + H2O => ammonium + uracil  (cytoplasm)
   Genes: FCY1

26. yUMP synthetase (r_1095)
   ribose-5-phosphate + uracil <=> H2O + pseudouridine 5'-phosphate  (cytoplasm)
   Genes: DEG1 or PUS2 or PUS4 or PUS1

27. pyrimidine-nucleoside phosphorylase (uracil) (r_2031)
   phosphate + uridine <=> alpha-D-ribose 1-phosphate(2-) + uracil  (cytoplasm)

28. cytidylate kinase (CMP) (r_1703)
   ATP + CMP => ADP + CDP  (cytoplasm)
   Genes: URA6

29. nucleoside diphosphate kinase (r_0795)
   ATP + CDP => ADP + CTP  (cytoplasm)
   Genes: YNK1

30. ribonucleotide reductase (r_0976)
   CDP + H+ + TRX1 => dCDP + H2O + TRX1 disulphide  (cytoplasm)
   Genes: RNR1 or RNR4 or RNR3 or RNR2
   Note: alternative MetaNetX ID MNXR137339 (PR #220) | model.S(601,747) curated (PR #222)

31. cytidylate kinase (dCMP) (r_1704)
   ATP + dCMP <=> ADP + dCDP  (cytoplasm)
   Genes: URA6

32. alkaline phosphatase (r_4357)
   H2O + uridine 2'-phosphate => phosphate + uridine  (cytoplasm)

33. Uridine 3'-monophosphate phosphohydrolase (r_4359)
   H2O + 3'-UMP => phosphate + uridine  (cytoplasm)

34. alkaline phosphatase (r_4370)
   H2O + cytidine 2'-phosphate => cytidine + phosphate  (cytoplasm)

35. deoxynucleotide 3'-phosphatase (r_4413)
   H2O + thymidine 3'-monophosphate => phosphate + thymidine  (cytoplasm)

36. nucleotide-specific phosphatase (thymidine 5'-monophosphate) (r_4436)
   H2O + thymidine 5'-monophosphate => phosphate + thymidine  (cytoplasm)
   Note: added after the Biolog update (PR #149); thymidine 5'-monophosphate_P Source

37. 5-methylcytosine deaminase (r_4764)
   H+ + H2O + 5-methylcytosine => ammonium + thymine  (cytoplasm)
   Genes: FCY1
   Note: New rxns from databases curation (PR #304)

Genes: URA2, CPA2, CPA1, URA7, URA8, FCY1, DCD1, URA4, HAM1, DUT1, URA1, GDA1, YNK1, URA5, URA10, URA3, TRX2, RNR1, RNR4, RNR3, RNR2, CDC21, URA6, FUR1, DEG1, PUS2, PUS4, PUS1, YGK1, YBR242W